Model Exported from COBRA Toolbox (hongzhonglu/yeast_GEM_multi_omics_analysis): Transport [m, mm]
Organism: Saccharomyces cerevisiae S288C
4 reactions and 2 genes.

- H+ (s_0799) <-> H+ (s_3094) in the cytoplasm. H+ transport, mitochondrion-mitochondrial membrane, no gene assigned.
- glycerol 3-phosphate (s_0770) <-> glycerol 3-phosphate (s_3218) in the cytoplasm. glycerol 3-phosphate transport, mitochondrion-mitochondrial membrane, no gene assigned.
- phosphate (s_1326) <-> phosphate (s_3228) in the cytoplasm. phosphate transport, mitochondrion-mitochondrial membrane, encoded by PIC2 or MIR1.
- diphosphate (s_0636) <-> diphosphate (s_3095) in the cytoplasm. diphosphate transport, mitochondrion-mitochondrial membrane, no gene assigned.

Genes: PIC2, MIR1